# Thiamine metabolism - Amycolatopsis mediterranei U32
KEGG pathway amd00730
Organism: Amycolatopsis mediterranei U32 (Prokaryotes > Bacteria > Actinomycetota > Amycolatopsis)
Projected from a reference pathway through KEGG orthologs, so not all of it need apply to this organism.
Class: Metabolism > Metabolism of cofactors and vitamins

## Thiamine biosynthesis, prokaryotes, AIR (+ DXP/glycine) => TMP/TPP (module M00895, partly present)
Step 1: Sulfur-carrier protein => Adenylyl-[sulfur-carrier protein]. Reaction R07459. No gene is listed for this step.
Step 2: Adenylyl-[sulfur-carrier protein] => Thiocarboxy-[sulfur-carrier protein]. Reaction R07461. No gene is listed for this step.
Step 3: New starting compound: Glycine => Iminoglycine. Glycine + Oxygen <=> Iminoglycine + Hydrogen peroxide (R07463, EC 1.4.3.19). Catalysed by glycine oxidase: thiO (AMED_8578).
Step 4: 1-Deoxy-D-xylulose 5-phosphate + Iminoglycine + Thiocarboxy-[sulfur-carrier protein] => 2-[(2R,5Z)-2-Carboxy-4-methylthiazol-5(2H)-ylidene]ethyl phosphate. 1-Deoxy-D-xylulose 5-phosphate + Iminoglycine + Thiocarboxy-[sulfur-carrier protein] <=> 2-[(2R,5Z)-2-Carboxy-4-methylthiazol-5(2H)-ylidene]ethyl phosphate + Sulfur-carrier protein + 2 H2O (R10247, EC 2.8.1.10). Catalysed by thiazole synthase: thiG (AMED_8576).
Step 5: 2-[(2R,5Z)-2-Carboxy-4-methylthiazol-5(2H)-ylidene]ethyl phosphate => 2-(2-Carboxy-4-methylthiazol-5-yl)ethyl phosphate. Reaction R09977. No gene is listed for this step.
Step 6: New starting compound: Aminoimidazole ribotide => 4-Amino-2-methyl-5-(phosphooxymethyl)pyrimidine. Aminoimidazole ribotide + S-Adenosyl-L-methionine <=> 4-Amino-2-methyl-5-(phosphooxymethyl)pyrimidine + 5'-Deoxyadenosine + L-Methionine + Formate + CO (R03472, EC 4.1.99.17). Catalysed by phosphomethylpyrimidine synthase: thiC (AMED_8571).
Step 7: 4-Amino-2-methyl-5-(phosphooxymethyl)pyrimidine => 4-Amino-5-hydroxymethyl-2-methylpyrimidine diphosphate. ATP + 4-Amino-2-methyl-5-(phosphooxymethyl)pyrimidine <=> ADP + 4-Amino-5-hydroxymethyl-2-methylpyrimidine diphosphate (R04509, EC 2.7.4.7). Catalysed by hydroxymethylpyrimidine/phosphomethylpyrimidine kinase: AMED_8572, thiD (AMED_8574).
Step 8: 4-Amino-5-hydroxymethyl-2-methylpyrimidine diphosphate + 2-(2-Carboxy-4-methylthiazol-5-yl)ethyl phosphate => Thiamin monophosphate. 4-Amino-5-hydroxymethyl-2-methylpyrimidine diphosphate + 2-(2-Carboxy-4-methylthiazol-5-yl)ethyl phosphate <=> Thiamin monophosphate + Diphosphate + CO2 (R10712, EC 2.5.1.3). Catalysed by thiamine-phosphate pyrophosphorylase: thiE (AMED_8579).
Step 9: Thiamin monophosphate => Thiamin diphosphate. ATP + Thiamin monophosphate <=> ADP + Thiamin diphosphate (R00617, EC 2.7.4.16). Catalysed by thiamine-monophosphate kinase: thiL (AMED_1745), thiL (AMED_6750).

## Thiamine salvage pathway, HMP/HET => TMP (module M00899, partly present)
Step 1: 5-(2-Hydroxyethyl)-4-methylthiazole => 4-Methyl-5-(2-phosphooxyethyl)thiazole. Reaction R04448. No gene is listed for this step.
Step 2: New starting compound: 4-Amino-5-hydroxymethyl-2-methylpyrimidine => 4-Amino-2-methyl-5-(phosphooxymethyl)pyrimidine. ATP + 4-Amino-5-hydroxymethyl-2-methylpyrimidine <=> ADP + 4-Amino-2-methyl-5-(phosphooxymethyl)pyrimidine (R03471, EC 2.7.1.49). Catalysed by hydroxymethylpyrimidine/phosphomethylpyrimidine kinase: AMED_8572, thiD.
Step 3: 4-Amino-2-methyl-5-(phosphooxymethyl)pyrimidine => 4-Amino-5-hydroxymethyl-2-methylpyrimidine diphosphate. Reaction R04509 (AMED_8572, thiD), as in step 7 of module M00895.
Step 4: 4-Amino-5-hydroxymethyl-2-methylpyrimidine diphosphate + 4-Methyl-5-(2-phosphooxyethyl)thiazole => Thiamin monophosphate. 4-Amino-5-hydroxymethyl-2-methylpyrimidine diphosphate + 4-Methyl-5-(2-phosphooxyethyl)thiazole <=> Diphosphate + Thiamin monophosphate (R03223, EC 2.5.1.3). Catalysed by thiamine-phosphate pyrophosphorylase: thiE.

## Further reactions
  Thiamin monophosphate => Thiamine. Thiamin monophosphate + H2O <=> Thiamine + Orthophosphate (R02135, EC 3.1.3.1, 3.1.3.100). Catalysed by alkaline phosphatase: phoA (AMED_2768); ribosome biogenesis GTPase / thiamine phosphate phosphatase: rsgA (AMED_7979).
  Thiamin diphosphate => Thiamin monophosphate. Thiamin diphosphate + H2O <=> Thiamin monophosphate + Orthophosphate (R00615, EC 3.6.1.-). Catalysed by ribosome biogenesis GTPase / thiamine phosphate phosphatase: rsgA.
  Thiamin diphosphate => Thiamin triphosphate. Thiamin diphosphate + ADP <=> Thiamin triphosphate + AMP (R11319, EC 2.7.4.3). Catalysed by adenylate kinase: adk (AMED_0700).
  D-Glyceraldehyde 3-phosphate + Pyruvate => 1-Deoxy-D-xylulose 5-phosphate. Pyruvate + D-Glyceraldehyde 3-phosphate <=> 1-Deoxy-D-xylulose 5-phosphate + CO2 (R05636, EC 2.2.1.7). Catalysed by 1-deoxy-D-xylulose-5-phosphate synthase: dxs (AMED_2618).
  [Enzyme]-cysteine + L-Cysteine => [Enzyme]-S-sulfanylcysteine. [Enzyme]-cysteine + L-Cysteine <=> [Enzyme]-S-sulfanylcysteine + L-Alanine (R07460, EC 2.8.1.7). Catalysed by cysteine desulfurase: iscS (AMED_1660).

## Compounds on the reference map, across all species
NAD+; Pyridoxal phosphate; Pyruvate; Glycine; Thiamin diphosphate; L-Tyrosine; L-Cysteine; D-Glyceraldehyde 3-phosphate; Thiamine; Thiamin monophosphate; 4-Amino-5-hydroxymethyl-2-methylpyrimidine; Thiamine acetic acid; Thiamin triphosphate; Aminoimidazole ribotide; 5-(2-Hydroxyethyl)-4-methylthiazole; 4-Methyl-5-(2-phosphooxyethyl)thiazole; 4-Amino-2-methyl-5-(phosphooxymethyl)pyrimidine; 4-Amino-5-hydroxymethyl-2-methylpyrimidine diphosphate; Thiamine aldehyde; 1-Deoxy-D-xylulose 5-phosphate; Iminoglycine; Sulfur-carrier protein; [Enzyme]-cysteine; [Enzyme]-S-sulfanylcysteine; Adenylyl-[sulfur-carrier protein]; Thiocarboxy-[sulfur-carrier protein]; N-Formyl-4-amino-5-aminomethyl-2-methylpyrimidine; 2-[(2R,5Z)-2-Carboxy-4-methylthiazol-5(2H)-ylidene]ethyl phosphate; 2-(2-Carboxy-4-methylthiazol-5-yl)ethyl phosphate; 4-Amino-5-aminomethyl-2-methylpyrimidine; ADP-5-ethyl-4-methylthiazole-2-carboxylate

## Related pathways
  Glycolysis / Gluconeogenesis; Purine metabolism; Glycine, serine and threonine metabolism; Cysteine and methionine metabolism; Phenylalanine, tyrosine and tryptophan biosynthesis; Vitamin B6 metabolism
